One subsystem of AGORA2 Escherichia coli UTI89 UPEC, a genome-scale metabolic model of Escherichia coli UTI89 UPEC, version 2.01: 3 reactions and 2 genes.

reaction | equation | compartment | EC | gene rule | PMID
nitric oxide dioxygenase | NADH + 2 Nitric oxide + 2 O2 → H+ + NAD+ + 2 Nitrate | cytosol | 1.14.12.17 | 364106.8.2872_88.peg | -
nitric oxide dioxygenase | NADPH + 2 Nitric oxide + 2 O2 → H+ + NADP+ + 2 Nitrate | cytosol | 1.14.12.17 | 364106.8.2872_88.peg | -
Ureidoglycolate hydrolase | H2O + 2 H+ + (-)-Ureidoglycolate → CO2 + glyoxylate + 2 Ammonium | cytosol | 3.5.3.19 | 364106.8.peg.640 | -

Genes: 364106.8.2872_88.peg, 364106.8.peg.640

Subsystem: Nitrogen metabolism